A KEGG organism pathway
Organism: Pseudoalteromonas lipolytica (Prokaryotes > Bacteria > other Gammaproteobacteria > Pseudoalteromonas) (part 3 of 8)
Genes are placed on KEGG's reference pathway by orthology. The organism may not use every step.

[Reaction sequence 19]
(5) Hydroxymethylbilane <=> Uroporphyrinogen III. Reaction R03165 (D0907_00805), as in step 6 of reaction sequence 8.
(6) Uroporphyrinogen III <=> Precorrin 2. 2 S-Adenosyl-L-methionine + Uroporphyrinogen III <=> 2 S-Adenosyl-L-homocysteine + Precorrin 2 (R03194, EC 2.1.1.107). Catalysed by uroporphyrin-III C-methyltransferase / precorrin-2 dehydrogenase / sirohydrochlorin ferrochelatase: cobA (D0907_01895); uroporphyrin-III C-methyltransferase: cobA (D0907_18220); uroporphyrinogen III methyltransferase / synthase: D0907_00805.
(7) Precorrin 2 <=> Sirohydrochlorin. Precorrin 2 + NAD+ <=> Sirohydrochlorin + NADH + H+ (R03947, EC 1.3.1.76). Catalysed by uroporphyrin-III C-methyltransferase / precorrin-2 dehydrogenase / sirohydrochlorin ferrochelatase: cobA.
(8) Sirohydrochlorin <=> Siroheme. Siroheme + 2 H+ <=> Fe2+ + Sirohydrochlorin (R02864, EC 4.99.1.4). Catalysed by uroporphyrin-III C-methyltransferase / precorrin-2 dehydrogenase / sirohydrochlorin ferrochelatase: cobA.

[Reaction sequence 20]
(1) Chorismate <=> 4-Hydroxybenzoate. Reaction R01302 (D0907_03205), as in step 1 of reaction sequence 16.
(2) 4-Hydroxybenzoate + all-trans-Polyprenyl diphosphate <=> 4-Hydroxy-3-polyprenylbenzoate. Reaction R05000 (D0907_03210), as in step 2 of reaction sequence 16.
(3) 4-Hydroxy-3-polyprenylbenzoate <=> 2-Polyprenylphenol. Reaction R04985 (D0907_00835, D0907_03275), as in step 3 of reaction sequence 16.
(4) 2-Polyprenylphenol <=> 2-Polyprenyl-6-hydroxyphenol. 2-Polyprenylphenol + Prephenate + Acceptor <=> 2-Polyprenyl-6-hydroxyphenol + Phenylpyruvate + CO2 + Reduced acceptor (R13439, EC 1.97.1.15). Catalysed by 2-(all-trans-polyprenyl)phenol 6-hydroxylase (prephenate) UbiU: D0907_13965; 2-(all-trans-polyprenyl)phenol 6-hydroxylase (prephenate) UbiV: D0907_13960.
(5) 2-Polyprenyl-6-hydroxyphenol <=> 2-Polyprenyl-6-methoxyphenol. Reaction R08769 (ubiG), as in step 5 of reaction sequence 16.
(6) 2-Polyprenyl-6-methoxyphenol <=> 2-Methoxy-6-all-trans-polyprenyl-1,4-benzoquinol. 2-Polyprenyl-6-methoxyphenol + Prephenate + Acceptor <=> 2-Methoxy-6-all-trans-polyprenyl-1,4-benzoquinol + Phenylpyruvate + CO2 + Reduced acceptor (R13440, EC 1.97.1.15). Catalysed by 2-(all-trans-polyprenyl)phenol 6-hydroxylase (prephenate) UbiU: D0907_13965; 2-(all-trans-polyprenyl)phenol 6-hydroxylase (prephenate) UbiV: D0907_13960.
(7) 2-Methoxy-6-all-trans-polyprenyl-1,4-benzoquinol <=> 5-Methoxy-2-methyl-3-(all-trans-polyprenyl)benzene-1,4-diol. Reaction R09737 (ubiE), as in step 7 of reaction sequence 16.
(8) 5-Methoxy-2-methyl-3-(all-trans-polyprenyl)benzene-1,4-diol <=> 3-Demethylubiquinol. 5-Methoxy-2-methyl-3-(all-trans-polyprenyl)benzene-1,4-diol + Prephenate + Acceptor <=> 3-Demethylubiquinol + Phenylpyruvate + CO2 + Reduced acceptor (R13441, EC 1.97.1.15). Catalysed by 2-(all-trans-polyprenyl)phenol 6-hydroxylase (prephenate) UbiU: D0907_13965; 2-(all-trans-polyprenyl)phenol 6-hydroxylase (prephenate) UbiV: D0907_13960.
(9) 3-Demethylubiquinol <=> Ubiquinol. Reaction R12657 (ubiG), as in step 9 of reaction sequence 16.

[Reaction sequence 21]
(1) Oxaloacetate + Propanoyl-CoA <=> 2-Methylcitrate. 2-Methylcitrate + CoA <=> Propanoyl-CoA + Oxaloacetate + H2O (R00931, EC 2.3.3.5). Catalysed by 2-methylcitrate synthase: D0907_09145.
(2) 2-Methylcitrate <=> 2-Methyl-trans-aconitate. 2-Methylcitrate <=> 2-Methyl-trans-aconitate + H2O (R11263, EC 4.2.1.117). Catalysed by 2-methylcitrate dehydratase (2-methyl-trans-aconitate forming): acnD (D0907_09140).
(3) 2-Methyl-trans-aconitate <=> (Z)-But-2-ene-1,2,3-tricarboxylate (R11264, EC 5.3.3.-). Catalysed by 2-methylaconitate isomerase: prpF (D0907_09135).
(4) (Z)-But-2-ene-1,2,3-tricarboxylate <=> (2S,3R)-3-Hydroxybutane-1,2,3-tricarboxylate. (2S,3R)-3-Hydroxybutane-1,2,3-tricarboxylate <=> (Z)-But-2-ene-1,2,3-tricarboxylate + H2O (R04425, EC 4.2.1.99). Catalysed by aconitate hydratase 2 / 2-methylisocitrate dehydratase: acnB; aconitate hydratase A / 2-methylisocitrate dehydratase: acnA.
(5) (2S,3R)-3-Hydroxybutane-1,2,3-tricarboxylate <=> Succinate. (2S,3R)-3-Hydroxybutane-1,2,3-tricarboxylate <=> Pyruvate + Succinate (R00409, EC 4.1.3.30). Catalysed by isocitrate/methylisocitrate lyase: D0907_18450; methylisocitrate lyase: D0907_09150.
(6) Succinate <=> Fumarate. Reaction R02164 (D0907_07675, D0907_07680, sdhC, sdhD), as in step 8 of reaction sequence 3.
(7) Fumarate <=> (S)-Malate. Reaction R01082 (D0907_10215, D0907_00475), as in step 9 of reaction sequence 3.
(8) (S)-Malate <=> Oxaloacetate. Reaction R00342 (D0907_13655), as in step 10 of reaction sequence 3.

[Reaction sequence 22]
(1) Phosphoenolpyruvate + D-Erythrose 4-phosphate <=> 2-Dehydro-3-deoxy-D-arabino-heptonate 7-phosphate. Phosphoenolpyruvate + D-Erythrose 4-phosphate + H2O <=> 2-Dehydro-3-deoxy-D-arabino-heptonate 7-phosphate + Orthophosphate (R01826, EC 2.5.1.54). Catalysed by 3-deoxy-7-phosphoheptulonate synthase: D0907_18135.
(2) 2-Dehydro-3-deoxy-D-arabino-heptonate 7-phosphate <=> 3-Dehydroquinate. 2-Dehydro-3-deoxy-D-arabino-heptonate 7-phosphate <=> 3-Dehydroquinate + Orthophosphate (R03083, EC 4.2.3.4). Catalysed by 3-dehydroquinate synthase: D0907_14495.
(3) 3-Dehydroquinate <=> 3-Dehydroshikimate. 3-Dehydroquinate <=> 3-Dehydroshikimate + H2O (R03084, EC 4.2.1.10). Catalysed by 3-dehydroquinate dehydratase II: aroQ (D0907_15315).
(4) 3-Dehydroshikimate <=> Shikimate. Shikimate + NADP+ <=> 3-Dehydroshikimate + NADPH + H+ (R02413, EC 1.1.1.25). Catalysed by shikimate dehydrogenase: D0907_00380.
(5) Shikimate <=> Shikimate 3-phosphate. ATP + Shikimate <=> ADP + Shikimate 3-phosphate (R02412, EC 2.7.1.71). Catalysed by shikimate kinase: aroK (D0907_14500).
(6) Shikimate 3-phosphate <=> 5-O-(1-Carboxyvinyl)-3-phosphoshikimate. Phosphoenolpyruvate + Shikimate 3-phosphate <=> Orthophosphate + 5-O-(1-Carboxyvinyl)-3-phosphoshikimate (R03460, EC 2.5.1.19). Catalysed by 3-phosphoshikimate 1-carboxyvinyltransferase: aroA (D0907_07765).
(7) 5-O-(1-Carboxyvinyl)-3-phosphoshikimate <=> Chorismate. 5-O-(1-Carboxyvinyl)-3-phosphoshikimate <=> Chorismate + Orthophosphate (R01714, EC 4.2.3.5). Catalysed by chorismate synthase: D0907_05165.

[Reaction sequence 23]
(1) D-Erythrose 4-phosphate <=> 4-Phospho-D-erythronate. D-Erythrose 4-phosphate + NAD+ + H2O <=> 4-Phospho-D-erythronate + NADH + H+ (R01825, EC 1.2.1.72). Catalysed by D-erythrose 4-phosphate dehydrogenase: D0907_03650.
(2) 4-Phospho-D-erythronate <=> 2-Oxo-3-hydroxy-4-phosphobutanoate. 4-Phospho-D-erythronate + NAD+ <=> 2-Oxo-3-hydroxy-4-phosphobutanoate + NADH + H+ (R04210, EC 1.1.1.290). Catalysed by erythronate-4-phosphate dehydrogenase: D0907_10645.
(3) 2-Oxo-3-hydroxy-4-phosphobutanoate <=> O-Phospho-4-hydroxy-L-threonine. O-Phospho-4-hydroxy-L-threonine + 2-Oxoglutarate <=> 2-Oxo-3-hydroxy-4-phosphobutanoate + L-Glutamate (R05085, EC 2.6.1.52). Catalysed by phosphoserine aminotransferase: D0907_07760.
(4) O-Phospho-4-hydroxy-L-threonine <=> 2-Amino-3-oxo-4-phosphonooxybutyrate. O-Phospho-4-hydroxy-L-threonine + NAD+ <=> 2-Amino-3-oxo-4-phosphonooxybutyrate + NADH + H+ (R05681, EC 1.1.1.262). Catalysed by 4-hydroxythreonine-4-phosphate dehydrogenase: pdxA (D0907_13600).
(5) 2-Amino-3-oxo-4-phosphonooxybutyrate <=> 3-Amino-2-oxopropyl phosphate. 2-Amino-3-oxo-4-phosphonooxybutyrate <=> 3-Amino-2-oxopropyl phosphate + CO2 (R07406, EC 1.1.1.262). Catalysed by 4-hydroxythreonine-4-phosphate dehydrogenase: pdxA.
(6) 3-Amino-2-oxopropyl phosphate <=> Pyridoxine phosphate. 3-Amino-2-oxopropyl phosphate + 1-Deoxy-D-xylulose 5-phosphate <=> Pyridoxine phosphate + Orthophosphate + 2 H2O (R05838, EC 2.6.99.2). Catalysed by pyridoxine 5-phosphate synthase: D0907_12090.
(7) Pyridoxine phosphate <=> Pyridoxal phosphate. Pyridoxine phosphate + Oxygen <=> Hydrogen peroxide + Pyridoxal phosphate (R00278, EC 1.4.3.5). Catalysed by pyridoxamine 5'-phosphate oxidase: pdxH (D0907_03995).

[Reaction sequence 24]
(1) D-Fructose 6-phosphate <=> D-Glucosamine 6-phosphate. L-Glutamine + D-Fructose 6-phosphate <=> L-Glutamate + D-Glucosamine 6-phosphate (R00768, EC 2.6.1.16). Catalysed by glutamine---fructose-6-phosphate transaminase (isomerizing): glmS (D0907_00050).
(2) D-Glucosamine 6-phosphate <=> alpha-D-Glucosamine 1-phosphate. alpha-D-Glucosamine 1-phosphate <=> D-Glucosamine 6-phosphate (R02060, EC 5.4.2.10). Catalysed by phosphoglucosamine mutase: D0907_10750.
(3) alpha-D-Glucosamine 1-phosphate <=> N-Acetyl-alpha-D-glucosamine 1-phosphate. Acetyl-CoA + alpha-D-Glucosamine 1-phosphate <=> CoA + N-Acetyl-alpha-D-glucosamine 1-phosphate (R05332, EC 2.3.1.157). Catalysed by bifunctional UDP-N-acetylglucosamine pyrophosphorylase / glucosamine-1-phosphate N-acetyltransferase: glmU (D0907_00105).
(4) N-Acetyl-alpha-D-glucosamine 1-phosphate <=> UDP-N-acetyl-alpha-D-glucosamine. UTP + N-Acetyl-alpha-D-glucosamine 1-phosphate <=> Diphosphate + UDP-N-acetyl-alpha-D-glucosamine (R00416, EC 2.7.7.23). Catalysed by bifunctional UDP-N-acetylglucosamine pyrophosphorylase / glucosamine-1-phosphate N-acetyltransferase: glmU.
(5) UDP-N-acetyl-alpha-D-glucosamine <=> UDP-N-acetyl-3-(1-carboxyvinyl)-D-glucosamine. Phosphoenolpyruvate + UDP-N-acetyl-alpha-D-glucosamine <=> UDP-N-acetyl-3-(1-carboxyvinyl)-D-glucosamine + Orthophosphate (R00660, EC 2.5.1.7). Catalysed by UDP-N-acetylglucosamine 1-carboxyvinyltransferase: murA (D0907_02500).
(6) UDP-N-acetyl-3-(1-carboxyvinyl)-D-glucosamine <=> UDP-N-acetylmuramate. UDP-N-acetylmuramate + NAD+ <=> UDP-N-acetyl-3-(1-carboxyvinyl)-D-glucosamine + NADH + H+ (R03191, EC 1.3.1.98). Catalysed by UDP-N-acetylmuramate dehydrogenase: D0907_15805. Alternatively: UDP-N-acetylmuramate + NADP+ <=> UDP-N-acetyl-3-(1-carboxyvinyl)-D-glucosamine + NADPH + H+ (R03192, EC 1.3.1.98). Catalysed by UDP-N-acetylmuramate dehydrogenase: D0907_15805.

[Reaction sequence 25]
(1) Chorismate <=> Anthranilate. Chorismate + Ammonia <=> Anthranilate + Pyruvate + H2O (R00985, EC 4.1.3.27). Catalysed by anthranilate synthase component I: D0907_06940; anthranilate synthase component II: D0907_06935, D0907_15395; anthranilate synthase/phosphoribosyltransferase: trpD (D0907_06930). Alternatively: Chorismate + L-Glutamine <=> Anthranilate + Pyruvate + L-Glutamate (R00986, EC 4.1.3.27). Catalysed by anthranilate synthase component I: D0907_06940; anthranilate synthase component II: D0907_06935, D0907_15395; anthranilate synthase/phosphoribosyltransferase: trpD.
(2) Anthranilate <=> N-(5-Phospho-D-ribosyl)anthranilate. N-(5-Phospho-D-ribosyl)anthranilate + Diphosphate <=> Anthranilate + 5-Phospho-alpha-D-ribose 1-diphosphate (R01073, EC 2.4.2.18). Catalysed by anthranilate synthase/phosphoribosyltransferase: trpD.
(3) N-(5-Phospho-D-ribosyl)anthranilate <=> 1-(2-Carboxyphenylamino)-1-deoxy-D-ribulose 5-phosphate (R03509, EC 5.3.1.24). Catalysed by indole-3-glycerol phosphate synthase / phosphoribosylanthranilate isomerase: trpF (D0907_06925).
(4) 1-(2-Carboxyphenylamino)-1-deoxy-D-ribulose 5-phosphate <=> Indoleglycerol phosphate. 1-(2-Carboxyphenylamino)-1-deoxy-D-ribulose 5-phosphate <=> Indoleglycerol phosphate + CO2 + H2O (R03508, EC 4.1.1.48). Catalysed by indole-3-glycerol phosphate synthase / phosphoribosylanthranilate isomerase: trpF.
(5) Indoleglycerol phosphate <=> L-Tryptophan. L-Serine + Indoleglycerol phosphate <=> L-Tryptophan + D-Glyceraldehyde 3-phosphate + H2O (R02722, EC 4.2.1.20). Catalysed by tryptophan synthase alpha chain: D0907_06915; tryptophan synthase beta chain: trpB (D0907_06920).

[Reaction sequence 26]
(1) Acetyl-CoA + Oxaloacetate <=> Citrate. Reaction R00351 (D0907_07660, D0907_09145), as in step 1 of reaction sequence 3.
(2) Citrate <=> cis-Aconitate. Reaction R01325 (acnA, acnB), as in step 2 of reaction sequence 3.
(3) cis-Aconitate <=> Isocitrate. Reaction R01900 (acnA, acnB), as in step 2 of reaction sequence 3.
(4) Isocitrate <=> Glyoxylate. Isocitrate <=> Succinate + Glyoxylate (R00479, EC 4.1.3.1). Catalysed by isocitrate/methylisocitrate lyase: D0907_18450.
(5) Acetyl-CoA + Glyoxylate <=> (S)-Malate. (S)-Malate + CoA <=> Acetyl-CoA + H2O + Glyoxylate (R00472, EC 2.3.3.9). Catalysed by malate synthase: D0907_18445.
(6) (S)-Malate <=> Oxaloacetate. Reaction R00342 (D0907_13655), as in step 10 of reaction sequence 3.

[Reaction sequence 27]
(1) L-Glutamate <=> N-Acetyl-L-glutamate. Acetyl-CoA + L-Glutamate <=> CoA + N-Acetyl-L-glutamate (R00259, EC 2.3.1.1). Catalysed by amino-acid N-acetyltransferase: D0907_07705.
(2) N-Acetyl-L-glutamate <=> N-Acetyl-L-glutamate 5-phosphate. ATP + N-Acetyl-L-glutamate <=> ADP + N-Acetyl-L-glutamate 5-phosphate (R02649, EC 2.7.2.8). Catalysed by acetylglutamate kinase: argB (D0907_03315).
(3) N-Acetyl-L-glutamate 5-phosphate <=> N-Acetyl-L-glutamate 5-semialdehyde. N-Acetyl-L-glutamate 5-semialdehyde + Orthophosphate + NADP+ <=> N-Acetyl-L-glutamate 5-phosphate + NADPH + H+ (R03443, EC 1.2.1.38). Catalysed by N-acetyl-gamma-glutamyl-phosphate reductase: D0907_03310.
(4) N-Acetyl-L-glutamate 5-semialdehyde <=> N-Acetylornithine. N-Acetylornithine + 2-Oxoglutarate <=> N-Acetyl-L-glutamate 5-semialdehyde + L-Glutamate (R02283, EC 2.6.1.11). Catalysed by acetylornithine/N-succinyldiaminopimelate aminotransferase: D0907_15385, D0907_16690.
(5) N-Acetylornithine <=> L-Ornithine. N-Acetylornithine + H2O <=> Acetate + L-Ornithine (R00669, EC 3.5.1.16). Catalysed by acetylornithine deacetylase: D0907_03305.

[Reaction sequence 28]
(1) IMP <=> Xanthosine 5'-phosphate. IMP + NAD+ + H2O <=> Xanthosine 5'-phosphate + NADH + H+ (R01130, EC 1.1.1.205). Catalysed by IMP dehydrogenase: D0907_03955.
(2) Xanthosine 5'-phosphate <=> GMP. ATP + Xanthosine 5'-phosphate + Ammonia <=> AMP + Diphosphate + GMP (R01230, EC 6.3.5.2). Catalysed by GMP synthase (glutamine-hydrolysing): D0907_03960. Alternatively: ATP + Xanthosine 5'-phosphate + L-Glutamine + H2O <=> AMP + Diphosphate + GMP + L-Glutamate (R01231, EC 6.3.5.2). Catalysed by GMP synthase (glutamine-hydrolysing): D0907_03960.
(3) GMP <=> GDP. ATP + GMP <=> ADP + GDP (R00332, EC 2.7.4.8). Catalysed by guanylate kinase: D0907_14075.
(4) GDP <=> GTP. ATP + GDP <=> ADP + GTP (R00330, EC 2.7.4.6). Catalysed by nucleoside-diphosphate kinase: D0907_19125.

[Reaction sequence 29]
(1) UMP <=> UDP. ATP + UMP <=> ADP + UDP (R00158, EC 2.7.4.22). Catalysed by uridylate kinase: D0907_05590.
(2) UDP <=> UTP. ATP + UDP <=> ADP + UTP (R00156, EC 2.7.4.6). Catalysed by nucleoside-diphosphate kinase: D0907_19125.
(3) UTP <=> CTP. ATP + UTP + Ammonia <=> ADP + Orthophosphate + CTP (R00571, EC 6.3.4.2). Catalysed by CTP synthase: D0907_12055. Alternatively: ATP + UTP + L-Glutamine + H2O <=> ADP + Orthophosphate + CTP + L-Glutamate (R00573, EC 6.3.4.2). Catalysed by CTP synthase: D0907_12055.
(4) CTP <=> CDP. ATP + CDP <=> ADP + CTP (R00570, EC 2.7.4.6). Catalysed by nucleoside-diphosphate kinase: D0907_19125.

[Reaction sequence 30]
(1) L-Aspartate <=> Iminoaspartate. L-Aspartate + Oxygen <=> Iminoaspartate + Hydrogen peroxide (R00481, EC 1.4.3.16). Catalysed by L-aspartate oxidase: D0907_12140.
(2) Iminoaspartate <=> Quinolinate. Quinolinate + 2 H2O + Orthophosphate <=> Iminoaspartate + Glycerone phosphate (R04292, EC 2.5.1.72). Catalysed by quinolinate synthase: nadA (D0907_09605).
(3) Quinolinate <=> Nicotinate D-ribonucleotide. Nicotinate D-ribonucleotide + Diphosphate + CO2 <=> Quinolinate + 5-Phospho-alpha-D-ribose 1-diphosphate (R03348, EC 2.4.2.19). Catalysed by nicotinate-nucleotide pyrophosphorylase (carboxylating): D0907_13720.
(4) Nicotinate D-ribonucleotide <=> Deamino-NAD+. ATP + Nicotinate D-ribonucleotide <=> Diphosphate + Deamino-NAD+ (R03005, EC 2.7.7.18). Catalysed by nicotinate-nucleotide adenylyltransferase: D0907_10565.
(5) Deamino-NAD+ <=> NAD+. ATP + Deamino-NAD+ + Ammonia <=> AMP + Diphosphate + NAD+ (R00189, EC 6.3.1.5). Catalysed by NAD+ synthase: D0907_00675.

[Reaction sequence 31]
(1) Pantothenate <=> D-4'-Phosphopantothenate. ATP + Pantothenate <=> ADP + D-4'-Phosphopantothenate (R03018, EC 2.7.1.33). Catalysed by type III pantothenate kinase: D0907_15795.
(2) D-4'-Phosphopantothenate <=> (R)-4'-Phosphopantothenoyl-L-cysteine. CTP + D-4'-Phosphopantothenate + L-Cysteine <=> CMP + Diphosphate + (R)-4'-Phosphopantothenoyl-L-cysteine (R04231, EC 6.3.2.5). Catalysed by phosphopantothenoylcysteine decarboxylase / phosphopantothenate---cysteine ligase: coaBC (D0907_14310).
(3) (R)-4'-Phosphopantothenoyl-L-cysteine <=> Pantetheine 4'-phosphate. (R)-4'-Phosphopantothenoyl-L-cysteine <=> Pantetheine 4'-phosphate + CO2 (R03269, EC 4.1.1.36). Catalysed by phosphopantothenoylcysteine decarboxylase / phosphopantothenate---cysteine ligase: coaBC.
(4) Pantetheine 4'-phosphate <=> Dephospho-CoA. ATP + Pantetheine 4'-phosphate <=> Diphosphate + Dephospho-CoA (R03035, EC 2.7.7.3). Catalysed by pantetheine-phosphate adenylyltransferase: D0907_03360.
(5) Dephospho-CoA <=> CoA. ATP + Dephospho-CoA <=> ADP + CoA (R00130, EC 2.7.1.24). Catalysed by dephospho-CoA kinase: D0907_13750.

[Reaction sequence 32]
(1) Pimeloyl-[acyl-carrier protein] <=> 8-Amino-7-oxononanoate. Pimeloyl-[acyl-carrier protein] + L-Alanine <=> 8-Amino-7-oxononanoate + Acyl-carrier protein + CO2 (R10124, EC 2.3.1.47). Catalysed by 8-amino-7-oxononanoate synthase: D0907_08560.
(2) New starting compound: Pimeloyl-CoA <=> 8-Amino-7-oxononanoate. Pimeloyl-CoA + L-Alanine <=> 8-Amino-7-oxononanoate + CoA + CO2 (R03210, EC 2.3.1.47). Catalysed by 8-amino-7-oxononanoate synthase: D0907_08560.
(3) 8-Amino-7-oxononanoate <=> 7,8-Diaminononanoate. S-Adenosyl-L-methionine + 8-Amino-7-oxononanoate <=> S-Adenosyl-4-methylthio-2-oxobutanoate + 7,8-Diaminononanoate (R03231, EC 2.6.1.62). Catalysed by adenosylmethionine---8-amino-7-oxononanoate aminotransferase: D0907_08570.
(4) 7,8-Diaminononanoate <=> Dethiobiotin. ATP + 7,8-Diaminononanoate + CO2 <=> ADP + Orthophosphate + Dethiobiotin (R03182, EC 6.3.3.3). Catalysed by dethiobiotin synthetase: bioD (D0907_08550).
(5) Dethiobiotin <=> Biotin. Dethiobiotin + Sulfur donor + 2 S-Adenosyl-L-methionine + 2 e- + 2 H+ <=> Biotin + 2 L-Methionine + 2 5'-Deoxyadenosine (R01078, EC 2.8.1.6). Catalysed by biotin synthase: bioB (D0907_08565).

[Reaction sequence 33]
(1) D-Galacturonate <=> D-Tagaturonate (R01983, EC 5.3.1.12). Catalysed by glucuronate isomerase: D0907_19715.
(2) D-Tagaturonate <=> D-Altronate. D-Altronate + NAD+ <=> D-Tagaturonate + NADH + H+ (R02555, EC 1.1.1.58). Catalysed by tagaturonate reductase: D0907_19660.
(3) D-Altronate <=> 2-Dehydro-3-deoxy-D-gluconate. D-Altronate <=> 2-Dehydro-3-deoxy-D-gluconate + H2O (R01540, EC 4.2.1.7). Catalysed by altronate hydrolase: D0907_19655.
(4) 2-Dehydro-3-deoxy-D-gluconate <=> 2-Dehydro-3-deoxy-6-phospho-D-gluconate. ATP + 2-Dehydro-3-deoxy-D-gluconate <=> ADP + 2-Dehydro-3-deoxy-6-phospho-D-gluconate (R01541, EC 2.7.1.45). Catalysed by 2-dehydro-3-deoxygluconokinase: D0907_19650.
(5) 2-Dehydro-3-deoxy-6-phospho-D-gluconate <=> Pyruvate + D-Glyceraldehyde 3-phosphate. 2-Dehydro-3-deoxy-6-phospho-D-gluconate <=> D-Glyceraldehyde 3-phosphate + Pyruvate (R05605, EC 4.1.2.14). Catalysed by 2-dehydro-3-deoxyphosphogluconate aldolase / (4S)-4-hydroxy-2-oxoglutarate aldolase: D0907_07295, eda (D0907_19720).

[Reaction sequence 34]
(1) GTP <=> (8S)-3',8-Cyclo-7,8-dihydroguanosine 5'-triphosphate. GTP + S-Adenosyl-L-methionine + Reduced acceptor <=> (8S)-3',8-Cyclo-7,8-dihydroguanosine 5'-triphosphate + 5'-Deoxyadenosine + L-Methionine + Acceptor (R09394, EC 4.1.99.22). Catalysed by GTP 3',8-cyclase: moaA (D0907_14040).
(2) (8S)-3',8-Cyclo-7,8-dihydroguanosine 5'-triphosphate <=> Precursor Z. (8S)-3',8-Cyclo-7,8-dihydroguanosine 5'-triphosphate + H2O <=> Precursor Z + Diphosphate (R11372, EC 4.6.1.17). Catalysed by cyclic pyranopterin monophosphate synthase: moaC (D0907_14025).
(3) Precursor Z <=> Molybdopterin. Precursor Z + 2 Thiocarboxy-[sulfur-carrier protein] <=> Molybdopterin + 2 Sulfur-carrier protein (R09395, EC 2.8.1.12). Catalysed by molybdopterin synthase catalytic subunit: D0907_14015.
(4) Molybdopterin <=> Adenylated molybdopterin. ATP + Molybdopterin <=> Diphosphate + Adenylated molybdopterin (R09726, EC 2.7.7.75). Catalysed by molybdopterin adenylyltransferase: moaB (D0907_14030); molybdopterin adenylyltransferase: D0907_13920.
(5) Adenylated molybdopterin <=> Molybdoenzyme molybdenum cofactor. Adenylated molybdopterin + Molybdate <=> Molybdoenzyme molybdenum cofactor + AMP + H2O (R09735, EC 2.10.1.1). Catalysed by molybdopterin molybdotransferase: D0907_13990.

[Reaction sequence 35]
(1) IMP <=> N6-(1,2-Dicarboxyethyl)-AMP. GTP + IMP + L-Aspartate <=> GDP + Orthophosphate + N6-(1,2-Dicarboxyethyl)-AMP (R01135, EC 6.3.4.4). Catalysed by adenylosuccinate synthase: D0907_15260.
(2) N6-(1,2-Dicarboxyethyl)-AMP <=> AMP. N6-(1,2-Dicarboxyethyl)-AMP <=> Fumarate + AMP (R01083, EC 4.3.2.2). Catalysed by adenylosuccinate lyase: D0907_07455.
(3) AMP <=> ADP. ATP + AMP <=> 2 ADP (R00127, EC 2.7.4.3). Catalysed by adenylate kinase: D0907_10045.
(4) ADP <=> ATP. ATP + NDP <=> ADP + Nucleoside triphosphate (R00331, EC 2.7.4.6). Catalysed by nucleoside-diphosphate kinase: D0907_19125.

[Reaction sequence 36]
(1) L-Arginine <=> Agmatine. L-Arginine <=> Agmatine + CO2 (R00566, EC 4.1.1.19). Catalysed by arginine decarboxylase: D0907_01420, D0907_06185, D0907_10335.
(2) Agmatine <=> Putrescine. Agmatine + H2O <=> Putrescine + Urea (R01157, EC 3.5.3.11). Catalysed by agmatinase: speB (D0907_10330), D0907_17795.
(3) New starting compound: S-Adenosyl-L-methionine <=> S-Adenosylmethioninamine. S-Adenosyl-L-methionine + H+ <=> S-Adenosylmethioninamine + CO2 (R00178, EC 4.1.1.50). Catalysed by S-adenosylmethionine decarboxylase: speD (D0907_15360).
(4) S-Adenosylmethioninamine + Putrescine <=> Spermidine. S-Adenosylmethioninamine + Putrescine <=> 5'-Methylthioadenosine + Spermidine (R01920, EC 2.5.1.16). Catalysed by spermidine synthase: D0907_00435, D0907_01415, D0907_02815, D0907_18295.

[Reaction sequence 37]
(1) D-Ribulose 5-phosphate <=> D-Arabinose 5-phosphate. D-Arabinose 5-phosphate <=> D-Ribulose 5-phosphate (R01530, EC 5.3.1.13). Catalysed by arabinose-5-phosphate isomerase: D0907_02460.
(2) D-Arabinose 5-phosphate <=> 3-Deoxy-D-manno-octulosonate 8-phosphate. 3-Deoxy-D-manno-octulosonate 8-phosphate + Orthophosphate <=> Phosphoenolpyruvate + D-Arabinose 5-phosphate + H2O (R03254, EC 2.5.1.55). Catalysed by 2-dehydro-3-deoxyphosphooctonate aldolase (KDO 8-P synthase): D0907_10385.
(3) 3-Deoxy-D-manno-octulosonate 8-phosphate <=> 3-Deoxy-D-manno-octulosonate. 3-Deoxy-D-manno-octulosonate 8-phosphate + H2O <=> 3-Deoxy-D-manno-octulosonate + Orthophosphate (R03350, EC 3.1.3.45). Catalysed by 3-deoxy-D-manno-octulosonate 8-phosphate phosphatase (KDO 8-P phosphatase): kdsC (D0907_02455).
(4) 3-Deoxy-D-manno-octulosonate <=> CMP-3-deoxy-D-manno-octulosonate. CTP + 3-Deoxy-D-manno-octulosonate <=> Diphosphate + CMP-3-deoxy-D-manno-octulosonate (R03351, EC 2.7.7.38). Catalysed by 3-deoxy-manno-octulosonate cytidylyltransferase (CMP-KDO synthetase): D0907_07635.

[Reaction sequence 38 (genes listed for only part of it)]
(1) L-Histidine <=> Urocanate. L-Histidine <=> Urocanate + Ammonia (R01168, EC 4.3.1.3). Catalysed by histidine ammonia-lyase: D0907_16560, hutH (D0907_17440).
(2) Urocanate <=> 4-Imidazolone-5-propanoate. 4-Imidazolone-5-propanoate <=> Urocanate + H2O (R02914, EC 4.2.1.49). Catalysed by urocanate hydratase: D0907_17445.
(3) 4-Imidazolone-5-propanoate <=> N-Formimino-L-glutamate. 4-Imidazolone-5-propanoate + H2O <=> N-Formimino-L-glutamate (R02288, EC 3.5.2.7). Catalysed by imidazolonepropionase: D0907_14615.
(4) N-Formimino-L-glutamate <=> N-Formyl-L-glutamate. Reaction R02286. No gene is listed for this step.
(5) N-Formyl-L-glutamate <=> L-Glutamate. Reaction R00525. No gene is listed for this step.
- Alternative to steps 4-5: N-Formimino-L-glutamate <=> L-Glutamate. N-Formimino-L-glutamate + H2O <=> L-Glutamate + Formamide (R02285, EC 3.5.3.8). Catalysed by formiminoglutamase: D0907_14605.

[Reaction sequence 39]
(1) Sulfate <=> Adenylyl sulfate. ATP + Sulfate <=> Diphosphate + Adenylyl sulfate (R00529, EC 2.7.7.4). Catalysed by sulfate adenylyltransferase subunit 1: cysN (D0907_01885); sulfate adenylyltransferase subunit 2: cysD (D0907_01890).
(2) Adenylyl sulfate <=> 3'-Phosphoadenylyl sulfate. ATP + Adenylyl sulfate <=> ADP + 3'-Phosphoadenylyl sulfate (R00509, EC 2.7.1.25). Catalysed by adenylylsulfate kinase: cysC (D0907_01875).
(3) 3'-Phosphoadenylyl sulfate <=> Sulfite. Thioredoxin + 3'-Phosphoadenylyl sulfate <=> Thioredoxin disulfide + Sulfite + Adenosine 3',5'-bisphosphate (R02021, EC 1.8.4.8). Catalysed by phosphoadenosine phosphosulfate reductase: D0907_01205.
(4) Sulfite <=> Hydrogen sulfide. Hydrogen sulfide + 3 NADP+ + 3 H2O <=> Sulfite + 3 NADPH + 3 H+ (R00858, EC 1.8.1.2). Catalysed by sulfite reductase (NADPH) flavoprotein alpha-component: D0907_01195; sulfite reductase (NADPH) hemoprotein beta-component: cysI (D0907_01200).

[Reaction sequence 40]
(1) Glycine + Lipoylprotein <=> [Protein]-S8-aminomethyldihydrolipoyllysine + CO2 (R03425, EC 1.4.4.2). Catalysed by glycine cleavage system P protein (glycine dehydrogenase): D0907_12020.
(2) [Protein]-S8-aminomethyldihydrolipoyllysine + Tetrahydrofolate <=> Dihydrolipoylprotein + 5,10-Methylenetetrahydrofolate + Ammonia (R04125, EC 2.1.2.10). Catalysed by glycine cleavage system T protein (aminomethyltransferase): gcvT (D0907_12030).
(3) Dihydrolipoylprotein <=> Lipoylprotein. Dihydrolipoylprotein + NAD+ <=> Lipoylprotein + NADH + H+ (R03815, EC 1.8.1.4). Catalysed by dihydrolipoyl dehydrogenase: lpdA.
(4) From the substrate of step 2: Glycine + Tetrahydrofolate <=> Ammonia + 5,10-Methylenetetrahydrofolate. Glycine + Tetrahydrofolate + NAD+ <=> 5,10-Methylenetetrahydrofolate + Ammonia + CO2 + NADH + H+ (R01221, EC 1.4.1.27). Catalysed by glycine cleavage system P protein (glycine dehydrogenase): D0907_12020; dihydrolipoyl dehydrogenase: lpdA; glycine cleavage system T protein (aminomethyltransferase): gcvT; glycine cleavage system H protein: gcvH (D0907_12025).

[Reaction sequence 41]
(1) 3-Methyl-2-oxobutanoic acid + Acetyl-CoA <=> alpha-Isopropylmalate. alpha-Isopropylmalate + CoA <=> Acetyl-CoA + 3-Methyl-2-oxobutanoic acid + H2O (R01213, EC 2.3.3.13). Catalysed by 2-isopropylmalate synthase: D0907_15680.
(2) alpha-Isopropylmalate => (2R,3S)-3-Isopropylmalate. alpha-Isopropylmalate <=> 2-Isopropylmaleate + H2O (R03968, EC 4.2.1.33). Catalysed by 3-isopropylmalate/(R)-2-methylmalate dehydratase large subunit: leuC (D0907_15670); 3-isopropylmalate/(R)-2-methylmalate dehydratase small subunit: leuD (D0907_15665). Then: (2R,3S)-3-Isopropylmalate <=> 2-Isopropylmaleate + H2O (R04001, EC 4.2.1.33). Catalysed by 3-isopropylmalate/(R)-2-methylmalate dehydratase large subunit: leuC; 3-isopropylmalate/(R)-2-methylmalate dehydratase small subunit: leuD.
(3) (2R,3S)-3-Isopropylmalate <=> 4-Methyl-2-oxopentanoate. (2R,3S)-3-Isopropylmalate + NAD+ <=> (2S)-2-Isopropyl-3-oxosuccinate + NADH + H+ (R04426, EC 1.1.1.85). Catalysed by 3-isopropylmalate dehydrogenase: leuB (D0907_15675). Then: 4-Methyl-2-oxopentanoate + CO2 <=> (2S)-2-Isopropyl-3-oxosuccinate (R01652). Non-enzymatic.

[Reaction sequence 42 (genes listed for only part of it)]
(1) Acetyl-CoA <=> Malonyl-CoA. ATP + Acetyl-CoA + HCO3- <=> ADP + Orthophosphate + Malonyl-CoA (R00742, EC 6.4.1.2). Catalysed by acetyl-CoA carboxylase, biotin carboxylase subunit: accC (D0907_15305); acetyl-CoA carboxylase carboxyl transferase subunit alpha: accA (D0907_05690); acetyl-CoA carboxylase carboxyl transferase subunit beta: D0907_05345, D0907_20430; acetyl-CoA carboxylase biotin carboxyl carrier protein: D0907_15310.
(2) Malonyl-CoA <=> Malonyl-[acyl-carrier protein]. Malonyl-CoA + Acyl-carrier protein <=> CoA + Malonyl-[acyl-carrier protein] (R01626, EC 2.3.1.39). Catalysed by [acyl-carrier-protein] S-malonyltransferase: fabD (D0907_09220).
(3) From the substrate of step 1: Acetyl-CoA <=> Acetyl-[acyl-carrier protein]. Reaction R01624. No gene is listed for this step.
(4) Acetyl-[acyl-carrier protein] + Malonyl-[acyl-carrier protein] <=> Acetoacetyl-[acp]. Reaction R04355 (D0907_10650, D0907_16590, D0907_09205, D0907_16605), as in step 1 of reaction sequence 1.
- Alternative to steps 3-4: Acetyl-CoA + Malonyl-[acyl-carrier protein] <=> Acetoacetyl-[acp]. Acetyl-CoA + Malonyl-[acyl-carrier protein] <=> Acetoacetyl-[acp] + CoA + CO2 (R10707, EC 2.3.1.180). Catalysed by 3-oxoacyl-[acyl-carrier-protein] synthase III: D0907_17610; acetoacetyl-[acyl-carrier protein] synthase: D0907_07390.

[Reaction sequence 43 (genes listed for only part of it)]
(1) D-Glucose 1-phosphate <=> UDP-glucose. UTP + D-Glucose 1-phosphate <=> Diphosphate + UDP-glucose (R00289, EC 2.7.7.9). Catalysed by UTP--glucose-1-phosphate uridylyltransferase: galU (D0907_04485), galU (D0907_14720).
(2) UDP-glucose <=> Amylose. Reaction R00292. No gene is listed for this step.
(3) From the substrate of step 1: D-Glucose 1-phosphate <=> ADP-glucose. ATP + D-Glucose 1-phosphate <=> Diphosphate + ADP-glucose (R00948, EC 2.7.7.27). Catalysed by glucose-1-phosphate adenylyltransferase: glgC (D0907_16735).
(4) ADP-glucose <=> Amylose. ADP-glucose + Amylose <=> ADP + Amylose (R02421, EC 2.4.1.21). Catalysed by starch synthase: D0907_16740.
(5) Amylose <=> Starch (R02110, EC 2.4.1.18). Catalysed by 1,4-alpha-glucan branching enzyme: glgB (D0907_16720).

[Reaction sequence 44]
(1) Octanoyl-[acp] <=> [Lipoyl-carrier protein E2]-N6-octanoyl-L-lysine. Octanoyl-[acp] + Lipoyl-carrier protein E2 <=> [Lipoyl-carrier protein E2]-N6-octanoyl-L-lysine + Acyl-carrier protein (R12427, EC 2.3.1.181). Catalysed by lipoyl(octanoyl) transferase: lipB (D0907_10605).

Name of this pathway: Metabolic pathways - Pseudoalteromonas lipolytica
KEGG pathway pdj01100
